One subsystem of Generated from BioCyc Pathway/Genome Database (SMRUCC/GCModeller), a genome-scale metabolic model of an organism or community that the file does not name: 3 reactions and 2 genes.

- L-aspartate + oxygen -> H+ + alpha-iminosuccinate + hydrogen peroxide in the CCO-CYTOSOL. L-aspartate oxidase (EC 1.4.3.16), encoded by XC_1983.
- alpha-iminosuccinate + dihydroxyacetone phosphate -> quinolinate + 2 H2O + phosphate in the CCO-CYTOSOL. quinolinate synthase (EC 2.5.1.72), no gene assigned.
- ammonium + ATP + nicotinate adenine dinucleotide -> H+ + AMP + diphosphate + NAD+ in the CCO-CYTOSOL. Deamino-NAD+:ammonia ligase (AMP-forming) (EC 6.3.1.5), encoded by XC_1067.

Genes: XC_1983, XC_1067

Subsystem: NAD de novo biosynthesis I (from aspartate)